Alanine and aspartate metabolism in Enterococcus faecium 841V03
Subsystem of AGORA2 Enterococcus faecium 841V03, a genome-scale metabolic model of Enterococcus faecium 841V03, version 2.01. It holds 6 reactions and 8 genes.

1. Alanine Racemase, EC 5.1.1.1
   L-alanine <=> D-alanine  (cytosol)
   Genes: 1157425.3.191.peg

2. D-alanine--D-alanine ligase (EC 6.3.2.4)
   2 D-alanine + ATP => ADP + D-Alanyl-D-alanine + H+ + phosphate  (cytosol)

3. Argininosuccinate Lyase, EC 4.3.2.1
   N(omega)-(L-Arginino)succinate <=> L-arginine + Fumarate  (cytosol)
   Genes: 1157425.3.1910_25.peg

4. Asparagine Synthase (Glutamine-Hydrolysing), EC 6.3.5.4
   L-aspartate + ATP + L-glutamine + H2O => AMP + L-asparagine + L-glutamate + H+ + Diphosphate  (cytosol)
   Genes: 1157425.3.1372_11.peg

5. L-Asparagine Amidohydrolase / Cyanoamino Acid Metabolism / Nitrogen Metabolism Ec:3.5.1.1 Ec:3.5.1.38
   L-asparagine + H2O => L-aspartate + Ammonium  (cytosol)
   Genes: 1157425.3.2487_15.peg

6. Aspartate Transaminase, EC 2.6.1.1
   2-Oxoglutarate + L-aspartate <=> L-glutamate + Oxaloacetate  (cytosol)
   Genes: 1157425.3.1069.peg or 1157425.3.1206.peg or 1157425.3.726.peg or 1157425.3.877.peg